Lactobacillus parabuchneri strain FAM23166 (Tjmoutinho/Lactobacillus): Fructose and mannose metabolism
Organism: Lentilactobacillus parabuchneri
5 reactions and 7 genes.
The model file names no subsystems; reactions are grouped by the subsystem or pathway that their identifiers have in BiGG, VMH, KEGG or MetaCyc, so a group may be only a fragment of its pathway.

1. ATP:D-glyceraldehyde 3-phosphotransferase (rxn00780_c), EC 2.7.1.28
   ATP + D-Glyceraldehyde <-> ADP + H+ + Glyceraldehyde3-phosphate  (cytosol)
   Genes: 152331_._23_._peg_._950

2. D-Glucitol:NAD+ 2-oxidoreductase (rxn00634_c), EC 1.1.1.124, 1.1.1.138, 1.1.1.14
   NAD + Sorbitol <-> NADH + H+ + D-Fructose  (cytosol)
   Genes: 152331_._23_._peg_._1084

3. ATP:D-fructose 1-phosphotransferase (rxn00627_c), EC 2.7.1.3
   ATP + D-Fructose <-> ADP + H+ + D-fructose-1-phosphate  (cytosol)
   Genes: 152331_._23_._peg_._1532

4. ATP:D-fructose-1-phosphate 6-phosphotransferase (rxn01492_c), EC 2.7.1.56
   ATP + D-fructose-1-phosphate <-> ADP + H+ + D-fructose-1,6-bisphosphate  (cytosol)
   Genes: 152331_._23_._peg_._1883

5. L-Rhamnulose-1-phosphate lactaldehyde-lyase (rxn01621_c), EC 4.1.2.19
   L-Rhamnulose 1-phosphate <-> Glycerone-phosphate + L-Lactaldehyde  (cytosol)
   Genes: 152331_._23_._peg_._1191 or 152331_._23_._peg_._1363 or 152331_._23_._peg_._1364

Genes: 152331_._23_._peg_._950, 152331_._23_._peg_._1883, 152331_._23_._peg_._1532, 152331_._23_._peg_._1084, 152331_._23_._peg_._1191, 152331_._23_._peg_._1363, 152331_._23_._peg_._1364